Chloroalkane and chloroalkene degradation in alpha proteobacterium HIMB59
Subsystem of Path2Models BMID000000142319, a genome-scale metabolic model of alpha proteobacterium HIMB59. It holds 3 reactions and 2 genes.
The model assigns no subsystems; reactions are grouped by the KEGG pathway of their KEGG reaction, so a group may be only a fragment of its pathway. Arrows are two-way because the pipeline did not curate directions.

1. trans-3-Chloro-2-propene-1-ol:NAD+ oxidoreductase, EC 1.1.1.1
   H(+) + NADH(2-) + trans-3-Chloroallyl aldehyde <-> 3-chloroprop-2-en-1-ol + NAD(+)  (intracellular)
   Genes: HIMB59_00005350

2. cis-3-chloro-2-propene-1-ol:NAD+ oxidoreductase, EC 1.1.1.1
   H(+) + NADH(2-) + cis-3-Chloroallyl aldehyde <-> cis-3-chloroprop-2-en-1-ol + NAD(+)  (intracellular)
   Genes: HIMB59_00005350

3. Chloroacetic acid halidohydrolase, EC 3.8.1.10, 3.8.1.2, 3.8.1.3, 3.8.1.9
   H(+) + glycolate + Cl(-) <-> chloroacetate + H2O  (intracellular)
   Genes: HIMB59_00006870